Phenylalanine, tyrosine and tryptophan biosynthesis in Shigella flexneri serotype 5b (strain 8401)
Subsystem of Path2Models BMID000000140721, a genome-scale metabolic model of Shigella flexneri serotype 5b (strain 8401). It holds 32 reactions and 42 genes.
The model assigns no subsystems; reactions are grouped by the KEGG pathway of their KEGG reaction, so a group may be only a fragment of its pathway. Arrows are two-way because the pipeline did not curate directions.

- H2O + D-glyceraldehyde 3-phosphate + L-tryptophan zwitterion ⇌ L-serine + (1S,2R)-1-C-(indol-3-yl)glycerol 3-phosphate(2-) in the intracellular. L-serine hydro-lyase [adding 1-C-(indol-3-yl)glycerol 3-phosphate; L-tryptophan and glyceraldehyde-3-phosphate-forming] (EC 4.2.1.20), encoded by SFV_1274 or SFV_1275 or MetaCyc_GHZM_1273_MONOMER or MetaCyc_GHZM_1274_MONOMER.
- indole + D-glyceraldehyde 3-phosphate ⇌ (1S,2R)-1-C-(indol-3-yl)glycerol 3-phosphate(2-) in the intracellular. (1S,2R)-1-C-(indol-3-yl)glycerol 3-phosphate D-glyceraldehyde-3-phosphate-lyase (EC 4.1.2.8, 4.2.1.20), encoded by SFV_1274 or MetaCyc_GHZM_1273_MONOMER or MetaCyc_GHZM_1274_MONOMER.
- H(+) + 1-(2-carboxylatophenylamino)-1-deoxy-D-ribulose 5-phosphate(3-) ⇌ CO(2) + H2O + (1S,2R)-1-C-(indol-3-yl)glycerol 3-phosphate(2-) in the intracellular. 1-(2-Carboxyphenylamino)-1-deoxy-D-ribulose-5-phosphate carboxy-lyase(cyclizing) (EC 4.1.1.48), encoded by SFV_1276 or MetaCyc_GHZM_1275_MONOMER.
- H(+) + prephenate ⇌ CO(2) + H2O + keto-phenylpyruvate in the intracellular. prephenate hydro-lyase (decarboxylating; phenylpyruvate-forming) (EC 1.3.1.12, 4.2.1.51, 4.2.1.91), encoded by SFV_2872 or MetaCyc_GHZM_2868_MONOMER.
- H(+) + L-arogenate(1-) ⇌ CO(2) + H2O + L-phenylalanine in the intracellular. L-arogenate hydro-lyase (decarboxylating; L-phenylalanine-forming) (EC 4.2.1.51, 4.2.1.91), encoded by SFV_2872.
- prephenate + NAD(+) ⇌ NADH(2-) + CO(2) + 3-(4-hydroxyphenyl)pyruvate in the intracellular. Prephenate:NAD+ oxidoreductase(decarboxylating) (EC 1.3.1.12, 1.3.1.43, 1.3.1.52), encoded by SFV_2871 or MetaCyc_GHZM_2867_MONOMER.
- 2-oxoglutarate + L-tyrosine zwitterion ⇌ 3-(4-hydroxyphenyl)pyruvate + L-glutamate in the intracellular. L-tyrosine:2-oxoglutarate aminotransferase (EC 2.6.1.1, 2.6.1.5, 2.6.1.57, 2.6.1.9), encoded by SFV_0930 or SFV_2081 or SFV_4159.
- CO(2) + 3-(4-hydroxyphenyl)pyruvate + NADPH ⇌ NADP(+) + prephenate in the intracellular. Prephenate:NADP+ oxidoreductase(decarboxylating) (EC 1.3.1.13, 1.3.1.43), encoded by SFV_2871.
- H(+) + NADPH + 3-Dehydroshikimate ⇌ NADP(+) + shikimate in the intracellular. Shikimate:NADP+ 3-oxidoreductase (EC 1.1.1.25, 1.1.1.282), encoded by SFV_1718 or SFV_3302 or MetaCyc_GHZM_1715_MONOMER or MetaCyc_GHZM_3298_MONOMER.
- H(+) + (-)-3-dehydroquinate + NADPH ⇌ (-)-quinate + NADP(+) in the intracellular. L-quinate:NADP+ 3-oxidoreductase (EC 1.1.1.282), encoded by SFV_1718 or MetaCyc_GHZM_1715_MONOMER.
- H(+) + NADH(2-) + (-)-3-dehydroquinate ⇌ (-)-quinate + NAD(+) in the intracellular. L-quinate:NAD+ 3-oxidoreductase (EC 1.1.1.24, 1.1.1.282), encoded by SFV_1718.
- H(+) + NADH(2-) + 3-Dehydroshikimate ⇌ shikimate + NAD(+) in the intracellular. shikimate:NAD+ 3-oxidoreductase (EC 1.1.1.-, 1.1.1.25, 1.1.1.282), encoded by SFV_1718 or SFV_3302.
- H2O + NAD(+) + L-phenylalanine ⇌ H(+) + NADH(2-) + NH4(+) + keto-phenylpyruvate in the intracellular. L-phenylalanine:NAD+ oxidoreductase (deaminating) (EC 1.4.1.20, 1.4.1.9), encoded by SFV_0930 or SFV_2081 or SFV_4159.
- H(+) + anthranilate + H2O + pyruvate ⇌ NH4(+) + chorismate(2-) in the intracellular. chorismate pyruvate-lyase (amino-accepting; anthranilate-forming) (EC 4.1.3.27), encoded by SFV_1277 or SFV_1278.
- chorismate(2-) + phosphate ⇌ 5-O-(1-carboxylatovinyl)-3-phosphonatoshikimate in the intracellular. 5-O-(1-Carboxyvinyl)-3-phosphoshikimate phosphate-lyase (chorismate-forming) (EC 4.2.3.5), encoded by SFV_2398 or MetaCyc_GHZM_2394_MONOMER.
- 3-phosphoshikimate + phosphoenolpyruvate ⇌ 5-O-(1-carboxylatovinyl)-3-phosphonatoshikimate + phosphate in the intracellular. Phosphoenolpyruvate:3-phosphoshikimate 5-O-(1-carboxyvinyl)-transferase (EC 2.5.1.19), encoded by SFV_0908 or MetaCyc_GHZM_907_MONOMER.
- H(+) + anthranilate + pyruvate + L-glutamate ⇌ chorismate(2-) + L-glutamine zwitterion in the intracellular. Chorismate pyruvate-lyase (amino-accepting) (EC 4.1.3.27), encoded by SFV_1277 or SFV_1278 or MetaCyc_GHZM_1277_MONOMER or MetaCyc_GHZM_4170_MONOMER.
- chorismate(2-) ⇌ prephenate in the intracellular. Chorismate pyruvatemutase (EC 5.4.99.5), encoded by SFV_2871 or SFV_2872 or MetaCyc_GHZM_2868_MONOMER or MetaCyc_GHZM_2867_MONOMER.
- oxaloacetate + L-arogenate(1-) ⇌ L-aspartate(1-) + prephenate in the intracellular. L-arogenate:2-oxoglutarate aminotransferase (EC 2.6.1.57, 2.6.1.78), encoded by SFV_4159.
- H2O + dioxygen + L-phenylalanine ⇌ NH4(+) + keto-phenylpyruvate + hydrogen peroxide in the intracellular. L-Phenylalanine:oxygen oxidoreductase (deaminating) (EC 1.4.3.2), encoded by SFV_0930 or SFV_2081 or SFV_4159.
- H(+) + H2O + dioxygen + L-tyrosine zwitterion ⇌ H(+) + NH4(+) + 3-(4-hydroxyphenyl)pyruvate + hydrogen peroxide in the intracellular. L-Tyrosine:oxygen oxidoreductase (deaminating) (EC 1.4.3.2), encoded by SFV_0930 or SFV_2081 or SFV_4159.
- pyruvate + L-tyrosine zwitterion ⇌ 3-(4-hydroxyphenyl)pyruvate + L-alanine zwitterion in the intracellular. L-tyrosine:pyruvate aminotransferase (EC 2.6.1.58), encoded by SFV_0930 or SFV_2081 or SFV_4159.
- pyruvate + L-phenylalanine ⇌ keto-phenylpyruvate + L-alanine zwitterion in the intracellular. L-phenylalanine:pyruvate aminotransferase (EC 2.6.1.58), encoded by SFV_0930 or SFV_2081 or SFV_4159.
- 2-oxoglutarate + L-phenylalanine ⇌ keto-phenylpyruvate + L-glutamate in the intracellular. L-Phenylalanine:2-oxoglutarate aminotransferase (EC 2.6.1.1, 2.6.1.24, 2.6.1.42, 2.6.1.5, 2.6.1.57, 2.6.1.58, 2.6.1.60, 2.6.1.7, 2.6.1.9), encoded by SFV_4159 or SFV_2081 or SFV_0930 or MetaCyc_GHZM_929_MONOMER or MetaCyc_GHZM_4155_MONOMER.
- H(+) + 3-phosphoshikimate + ADP ⇌ ATP + shikimate in the intracellular. ATP:shikimate 3-phosphotransferase (EC 2.7.1.71), encoded by SFV_0353 or SFV_3395 or MetaCyc_GHZM_352_MONOMER or MetaCyc_GHZM_3391_MONOMER.
- 3-Dehydroshikimate + pyrroloquinoline quinol(3-) ⇌ pyrroloquinoline quinone + shikimate in the intracellular. Shikimate:pyrroloquinoline-quinone 3-oxidoreductase (EC 1.1.5.8, 1.1.99.25), encoded by SFV_1718 or SFV_3302.
- H2O + L-tryptophan zwitterion ⇌ indole + L-serine in the intracellular. L-serine hydro-lyase (adding indole; L-tryptophan-forming) (EC 4.2.1.122, 4.2.1.20), encoded by SFV_1275 or SFV_1274 or MetaCyc_GHZM_1273_MONOMER or MetaCyc_GHZM_1274_MONOMER.
- H2O + D-erythrose 4-phosphate(2-) + phosphoenolpyruvate ⇌ 7-phospho-2-dehydro-3-deoxy-D-arabino-heptonate + phosphate in the intracellular. Phosphoenolpyruvate:D-erythrose-4-phosphate C-(1-carboxyvinyl)transferase (phosphate hydrolysing, 2-carboxy-2-oxoethyl-forming) (EC 2.5.1.54, 4.1.2.15), encoded by SFV_0586 or SFV_1520 or SFV_2870 or MetaCyc_GHZM_585_MONOMER or MetaCyc_GHZM_1517_MONOMER or MetaCyc_GHZM_2866_MONOMER.
- (-)-3-dehydroquinate + phosphate ⇌ 7-phospho-2-dehydro-3-deoxy-D-arabino-heptonate in the intracellular. 2-Dehydro-3-deoxy-D-arabino-heptonate 7-phosphate phosphate-lyase (cyclyzing) (EC 4.2.3.4, 4.6.1.3), encoded by SFV_3394 or MetaCyc_GHZM_3390_MONOMER.
- anthranilate + 5-phosphoribosyl diphosphate ⇌ diphosphate(3-) + N-(5-phosphonato-beta-D-ribosyl)anthranilate in the intracellular. N-(5-Phospho-D-ribosyl)anthranilate:pyrophosphate phosphoribosyl-transferase (EC 2.4.2.18), encoded by SFV_1277 or MetaCyc_GHZM_1276_MONOMER.
- N-(5-phosphonato-beta-D-ribosyl)anthranilate ⇌ 1-(2-carboxylatophenylamino)-1-deoxy-D-ribulose 5-phosphate(3-) in the intracellular. N-(5-Phospho-beta-D-ribosyl)anthranilate ketol-isomerase (EC 5.3.1.24), encoded by SFV_1276 or MetaCyc_GHZM_1275_MONOMER.
- H2O + 3-Dehydroshikimate ⇌ (-)-3-dehydroquinate in the intracellular. 3-Dehydroquinate hydro-lyase (EC 4.2.1.10), encoded by SFV_1719 or MetaCyc_GHZM_1716_MONOMER.